One subsystem of M_acetivorans_iMB745 (ankueken/concordant_complexes), a genome-scale metabolic model of Methanosarcina acetivorans C2A: 10 reactions and 11 genes.
The model file names no subsystems; reactions are grouped by the subsystem or pathway that their identifiers have in BiGG, VMH, KEGG or MetaCyc, so a group may be only a fragment of its pathway.

1. Glucose-1-phosphate thymidylyltransferase, EC 2.7.7.24
   DTTP + D-Glucose 1-phosphate + H+ ⇌ DTDPglucose + Diphosphate  (cytoplasm)
   Genes: MA_RS11325 or glmU or MA_RS19670

2. DTDPglucose 4,6-dehydratase, EC 4.2.1.46
   DTDPglucose → DTDP-4-dehydro-6-deoxy-D-glucose + H2O  (cytoplasm)
   Genes: rfbB or rfbB

3. DTDP-4-dehydrorhamnose 3,5-epimerase, EC 5.1.3.13
   DTDP-4-dehydro-6-deoxy-D-glucose → DTDP-4-dehydro-6-deoxy-L-mannose  (cytoplasm)
   Genes: MA_RS09955 or rfbC

4. DTDP-4-dehydrorhamnose reductase, EC 1.1.1.133
   DTDP-4-dehydro-6-deoxy-L-mannose + H+ + NADPH → DTDP-L-rhamnose + NADP+  (cytoplasm)
   Genes: rfbD

5. UTP-glucose-1-phosphate uridylyltransferase (irreversible), EC 2.7.7.64, 2.7.7.9
   D-Glucose 1-phosphate + H+ + UTP ⇌ Diphosphate + UDPglucose  (cytoplasm)
   Genes: galU

6. Glutamine-fructose-6-phosphate transaminase, EC 2.6.1.16
   D-Fructose 6-phosphate + gln-L ⇌ D-Glucosamine 6-phosphate + glu-L  (cytoplasm)
   Genes: glmS

7. Phosphoglucosamine mutase, EC 5.4.2.10
   D-Glucosamine 6-phosphate ⇌ D-Glucosamine 1-phosphate  (cytoplasm)
   Genes: glmM

8. Glucosamine-1-phosphate N-acetyltransferase, EC 2.3.1.157, 2.3.1.4
   Acetyl-CoA + D-Glucosamine 1-phosphate → N-Acetyl-D-glucosamine 1-phosphate + CoA + H+  (cytoplasm)
   Genes: glmU

9. UDP-N-acetylglucosamine diphosphorylase, EC 2.7.7.23
   N-Acetyl-D-glucosamine 1-phosphate + H+ + UTP → Diphosphate + UDP-N-acetyl-D-glucosamine  (cytoplasm)
   Genes: glmU

10. GDP-D-mannose dehydratase, EC 4.2.1.47
   GDP-D-mannose → GDP-4-dehydro-6-deoxy-D-mannose + H2O  (cytoplasm)
   Genes: gmd or gmd

Genes: glmU, MA_RS11325, MA_RS19670, galU, glmS, gmd, glmM, MA_RS09955, rfbC, rfbD, rfbB

Subsystem: Cell Envelope Biosynthesis